AGORA2 Staphylococcus aureus M0628: Pyrimidine synthesis
Organism: Staphylococcus aureus M0628
23 reactions and 14 genes.

1. Carbamoyl-Phosphate Synthase (Glutamine-Hydrolysing) (CBPS), EC 6.3.5.5
   2 ATP + L-glutamine + H2O + Bicarbonate → 2 ADP + Carbamoyl phosphate + L-glutamate + 2 H+ + phosphate  (cytosol)
   Genes: 1158461.3.622_4.peg or 1158461.3.623_1.peg

2. aspartate carbamoyltransferase (ASPCT), EC 2.1.3.2
   L-aspartate + Carbamoyl phosphate → N-Carbamoyl-L-aspartate + H+ + phosphate  (cytosol)
   Genes: 1158461.3.620_5.peg

3. Dihydroorotase (DHORTS), EC 3.5.2.3
   (S)-dihydroorotate + H2O ⇌ N-Carbamoyl-L-aspartate + H+  (cytosol)
   Genes: 1158461.3.621_6.peg

4. CTP Synthase (Glutamine) (CTPS2), EC 6.3.4.2
   ATP + L-glutamine + H2O + UTP → ADP + CTP + L-glutamate + 2 H+ + phosphate  (cytosol)
   Genes: 1158461.3.1592_19.peg

5. dihydoorotic acid dehydrogenase (quinone8) (DHORD2), EC 1.3.5.2
   (S)-dihydroorotate + Ubiquinone-8 → Orotate + Ubiquinol-8  (cytosol)
   Genes: 1158461.3.2052_12.peg

6. Orotidine-5-phosphate pyrophosphate phosphoribosyltransferase (OROTPT), EC 2.4.2.10
   Orotate + 5-Phospho-alpha-D-ribose 1-diphosphate → Orotidine 5-phosphate + Diphosphate  (cytosol)
   Genes: 1158461.3.625_13.peg

7. Orotidine-5-Phosphate Decarboxylase (OMPDC), EC 4.1.1.23
   H+ + Orotidine 5-phosphate → CO2 + UMP  (cytosol)
   Genes: 1158461.3.624_14.peg

8. dihydroorotic acid (menaquinone-8) (DHORD5), EC 1.3.5.2
   (S)-dihydroorotate + Menaquinone 8 → Menaquinol 8 + Orotate  (cytosol)
   Genes: 1158461.3.2052_12.peg

9. Uridine Kinase (ATP:Uridine) (URIK1), EC 2.7.1.213, 2.7.1.48
   ATP + Uridine → ADP + H+ + UMP  (cytosol)
   Genes: U5C_RS09115

10. cytidine kinase (dCTP:Cytidine) (URIK10), EC 2.7.1.48
   Cytidine + dCTP → CMP + dCDP + H+  (cytosol)
   Genes: U5C_RS09115

11. cytidine kinase (dUTP:Cytidine) (URIK11), EC 2.7.1.48
   Cytidine + dUTP → CMP + dUDP + H+  (cytosol)
   Genes: U5C_RS09115

12. cytidine kinase (dATP:Cytidine) (URIK12), EC 2.7.1.48
   Cytidine + dATP → CMP + dADP + H+  (cytosol)
   Genes: U5C_RS09115

13. cytidine kinase (dGTP:Cytidine) (URIK13), EC 2.7.1.48
   Cytidine + dGTP → CMP + dGDP + H+  (cytosol)
   Genes: U5C_RS09115

14. cytidine kinase (dTTP:Cytidine) (URIK14), EC 2.7.1.48
   Cytidine + dTTP → CMP + dTDP + H+  (cytosol)
   Genes: U5C_RS09115

15. uridine kinase (GTP:Uridine) (URIK2), EC 2.7.1.48
   GTP + Uridine → GDP + H+ + UMP  (cytosol)
   Genes: U5C_RS09115

16. uridine kinase (ITP:Uridine) (URIK3), EC 2.7.1.48
   ITP(3-) + Uridine → H+ + IDP(3-) + UMP  (cytosol)
   Genes: U5C_RS09115

17. uridine kinase (UTP:Uridine) (URIK4), EC 2.7.1.48
   Uridine + UTP → H+ + UDP + UMP  (cytosol)
   Genes: U5C_RS09115

18. uridine kinase (dCTP:Uridine) (URIK5), EC 2.7.1.48
   dCTP + Uridine → dCDP + H+ + UMP  (cytosol)
   Genes: U5C_RS09115

19. uridine kinase (dUTP:Uridine) (URIK6), EC 2.7.1.48
   dUTP + Uridine → dUDP + H+ + UMP  (cytosol)
   Genes: U5C_RS09115

20. uridine kinase (dATP:Uridine) (URIK7), EC 2.7.1.48
   dATP + Uridine → dADP + H+ + UMP  (cytosol)
   Genes: U5C_RS09115

21. uridine kinase (dGTP:Uridine) (URIK8), EC 2.7.1.48
   dGTP + Uridine → dGDP + H+ + UMP  (cytosol)
   Genes: U5C_RS09115

22. uridine kinase (dTTP:Uridine) (URIK9), EC 2.7.1.48
   dTTP + Uridine → dTDP + H+ + UMP  (cytosol)
   Genes: U5C_RS09115

23. yUMP synthetase (YUMPS), EC 4.2.1.70
   alpha-D-Ribose 5-phosphate + uracil ⇌ H2O + Pseudouridine 5-phosphate  (cytosol)
   Genes: (U5C_RS12475 and U5C_RS07455) or (unknown gene and U5C_RS07085 and unknown genes and U5C_RS09800 and U5C_RS08535)

Genes: 1158461.3.620_5.peg, 1158461.3.622_4.peg, 1158461.3.623_1.peg, 1158461.3.1592_19.peg, 1158461.3.2052_12.peg, 1158461.3.621_6.peg, 1158461.3.624_14.peg, 1158461.3.625_13.peg, U5C_RS09115, U5C_RS12475, U5C_RS07455, U5C_RS07085, U5C_RS09800, U5C_RS08535